Cardiolipin Biosynthesis CL(i-12:0/14:0/i-15:0/i-17:0) (SMP0231163)

Organism: Homo sapiens
Category: Metabolite Pathway / Metabolic

Description
Cardiolipin (CL) is an important component of the inner mitochondrial membrane where it constitutes about 20% of the total lipid composition. It is essential for the optimal function of numerous enzymes that are involved in mitochondrial energy metabolism (Wikipedia). Cardiolipin biosynthesis occurs mainly in the mitochondria, but there also exists an alternative synthesis route for CDP-diacylglycerol that takes place in the endoplasmic reticulum. This second route may supplement this pathway. All membrane-localized enzymes are coloured dark green in the image. First, dihydroxyacetone phosphate (or glycerone phosphate) from glycolysis is used by the cytosolic enzyme glycerol-3-phosphate dehydrogenase [NAD(+)] to synthesize sn-glycerol 3-phosphate. Second, the mitochondrial outer membrane enzyme glycerol-3-phosphate acyltransferase esterifies an acyl-group to the sn-1 position of sn-glycerol 3-phosphate to form 1-acyl-sn-glycerol 3-phosphate (lysophosphatidic acid or LPA). Third, the enzyme 1-acyl-sn-glycerol-3-phosphate acyltransferase converts LPA into phosphatidic acid (PA or 1,2-diacyl-sn-glycerol 3-phosphate) by esterifying an acyl-group to the sn-2 position of the glycerol backbone. PA is then transferred to the inner mitochondrial membrane to continue cardiolipin synthesis. Fourth, magnesium-dependent phosphatidate cytidylyltransferase catalyzes the conversion of PA into CDP-diacylglycerol. Fifth, CDP-diacylglycerol--glycerol-3-phosphate 3-phosphatidyltransferase synthesizes phosphatidylglycerophosphate (PGP). Sixth, phosphatidylglycerophosphatase and protein-tyrosine phosphatase dephosphorylates PGP to form phosphatidylglycerol (PG). Last, cardiolipin synthase catalyzes the synthesis of cardiolipin by transferring a phosphatidyl group from a second CDP-diacylglycerol to PG. It requires a divalent metal cation cofactor.

Proteins
Glycerol-3-phosphate dehydrogenase [NAD(+)], cytoplasmic (GPD1, P21695); 1-Acyl-sn-glycerol-3-phosphate acyltransferase epsilon (AGPAT5, Q9NUQ2); Phosphatidate cytidylyltransferase 2 (CDS2, O95674); CDP-diacylglycerol--glycerol-3-phosphate 3-phosphatidyltransferase, mitochondrial (PGS1, Q32NB8); Phosphatidylglycerophosphatase and protein-tyrosine phosphatase 1 (PTPMT1, Q8WUK0); Cardiolipin synthase (CRLS1, Q9UJA2)

Metabolites
CDP-DG(i-15:0/i-17:0); Cytidine monophosphate; Cytidine triphosphate; Dihydroxyacetone phosphate; Glycerol 3-phosphate; Isododecanoyl-CoA; LysoPA(i-12:0/0:0); NAD; NADH; PG(16:0/16:0); Tetradecanoyl-CoA 

Reactions among these elements
1. Dihydroxyacetone phosphate + NADH => Glycerol 3-phosphate + NAD; catalysed by Glycerol-3-phosphate dehydrogenase [NAD(+)], cytoplasmic (GPD1)
2. Isododecanoyl-CoA + Glycerol 3-phosphate => Coenzyme A + LysoPA(i-12:0/0:0); catalysed by Glycerol-3-phosphate acyltransferase (GPAM)

References
PMID 16678169, PMID 21173190, PMID 22409430, PMID 16460752, PMID 24549054, PMID 7772607, PMID 14702039, PMID 17974005